A KEGG organism pathway
Organism: Photorhabdus thracensis (Prokaryotes > Bacteria > Enterobacteria > Photorhabdus)
The steps and any description are KEGG's general ones. This genome's genes are matched to them by orthology.

## Reaction sequence 1
Step 1: D-Fructose 6-phosphate => D-Glucosamine 6-phosphate. L-Glutamine + D-Fructose 6-phosphate <=> L-Glutamate + D-Glucosamine 6-phosphate (R00768, EC 2.6.1.16). Catalysed by glutamine---fructose-6-phosphate transaminase (isomerizing): VY86_08070.
Step 2: D-Glucosamine 6-phosphate => alpha-D-Glucosamine 1-phosphate. alpha-D-Glucosamine 1-phosphate <=> D-Glucosamine 6-phosphate (R02060, EC 5.4.2.10). Catalysed by phosphoglucosamine mutase: glmM (VY86_10325).
Step 3: alpha-D-Glucosamine 1-phosphate => N-Acetyl-alpha-D-glucosamine 1-phosphate. Acetyl-CoA + alpha-D-Glucosamine 1-phosphate <=> CoA + N-Acetyl-alpha-D-glucosamine 1-phosphate (R05332, EC 2.3.1.157). Catalysed by bifunctional UDP-N-acetylglucosamine pyrophosphorylase / glucosamine-1-phosphate N-acetyltransferase: glmU (VY86_08075).
Step 4: N-Acetyl-alpha-D-glucosamine 1-phosphate => UDP-N-acetyl-alpha-D-glucosamine. UTP + N-Acetyl-alpha-D-glucosamine 1-phosphate <=> Diphosphate + UDP-N-acetyl-alpha-D-glucosamine (R00416, EC 2.7.7.23). Catalysed by bifunctional UDP-N-acetylglucosamine pyrophosphorylase / glucosamine-1-phosphate N-acetyltransferase: glmU.
Step 5: UDP-N-acetyl-alpha-D-glucosamine => UDP-N-acetyl-3-(1-carboxyvinyl)-D-glucosamine. Phosphoenolpyruvate + UDP-N-acetyl-alpha-D-glucosamine <=> UDP-N-acetyl-3-(1-carboxyvinyl)-D-glucosamine + Orthophosphate (R00660, EC 2.5.1.7). Catalysed by UDP-N-acetylglucosamine 1-carboxyvinyltransferase: VY86_13305.
Step 6: UDP-N-acetyl-3-(1-carboxyvinyl)-D-glucosamine => UDP-N-acetylmuramate. UDP-N-acetylmuramate + NAD+ <=> UDP-N-acetyl-3-(1-carboxyvinyl)-D-glucosamine + NADH + H+ (R03191, EC 1.3.1.98). Catalysed by UDP-N-acetylmuramate dehydrogenase: murB (VY86_07000). Alternatively: UDP-N-acetylmuramate + NADP+ <=> UDP-N-acetyl-3-(1-carboxyvinyl)-D-glucosamine + NADPH + H+ (R03192, EC 1.3.1.98). Catalysed by UDP-N-acetylmuramate dehydrogenase: murB.

## Reaction sequence 2
Step 1: Sedoheptulose 7-phosphate <=> D-glycero-beta-D-manno-Heptose 7-phosphate (R05645, EC 5.3.1.28). Catalysed by D-sedoheptulose 7-phosphate isomerase: gmhA (VY86_11945).
Step 2: D-glycero-beta-D-manno-Heptose 7-phosphate => D-glycero-beta-D-manno-Heptose 1,7-bisphosphate. ATP + D-glycero-beta-D-manno-Heptose 7-phosphate <=> ADP + D-glycero-beta-D-manno-Heptose 1,7-bisphosphate (R05646, EC 2.7.1.167). Catalysed by D-beta-D-heptose 7-phosphate kinase / D-beta-D-heptose 1-phosphate adenosyltransferase: VY86_13565.
Step 3: D-glycero-beta-D-manno-Heptose 1,7-bisphosphate => D-glycero-beta-D-manno-Heptose 1-phosphate. D-glycero-beta-D-manno-Heptose 1,7-bisphosphate + H2O <=> D-glycero-beta-D-manno-Heptose 1-phosphate + Orthophosphate (R05647, EC 3.1.3.82). Catalysed by D-glycero-D-manno-heptose 1,7-bisphosphate phosphatase: VY86_04235.
Step 4: D-glycero-beta-D-manno-Heptose 1-phosphate => ADP-D-glycero-beta-D-manno-heptose. ATP + D-glycero-beta-D-manno-Heptose 1-phosphate <=> Diphosphate + ADP-D-glycero-beta-D-manno-heptose (R05644, EC 2.7.7.70). Catalysed by D-beta-D-heptose 7-phosphate kinase / D-beta-D-heptose 1-phosphate adenosyltransferase: VY86_13565.
Step 5: ADP-D-glycero-beta-D-manno-heptose <=> ADP-L-glycero-beta-D-manno-heptose (R05176, EC 5.1.3.20). Catalysed by ADP-L-glycero-D-manno-heptose 6-epimerase: rfaD (VY86_07750).

## Reaction sequence 3
Step 1: UDP-N-acetyl-alpha-D-glucosamine => UDP-N-acetyl-2-amino-2-deoxy-D-glucuronate. UDP-N-acetyl-alpha-D-glucosamine + 2 NAD+ + H2O <=> UDP-N-acetyl-2-amino-2-deoxy-D-glucuronate + 2 NADH + 2 H+ (R00421, EC 1.1.1.136). Catalysed by UDP-N-acetyl-D-glucosamine dehydrogenase: VY86_07515.
Step 2: UDP-N-acetyl-2-amino-2-deoxy-D-glucuronate => UDP-2-acetamido-2-deoxy-alpha-D-ribo-hex-3-uluronate. UDP-N-acetyl-2-amino-2-deoxy-D-glucuronate + NAD+ <=> UDP-2-acetamido-2-deoxy-alpha-D-ribo-hex-3-uluronate + NADH + H+ (R10140, EC 1.1.1.335). Catalysed by UDP-N-acetyl-2-amino-2-deoxyglucuronate dehydrogenase: VY86_07520.
Step 3: UDP-2-acetamido-2-deoxy-alpha-D-ribo-hex-3-uluronate => UDP-2-acetamido-3-amino-2,3-dideoxy-alpha-D-glucuronate. UDP-2-acetamido-2-deoxy-alpha-D-ribo-hex-3-uluronate + L-Glutamate <=> UDP-2-acetamido-3-amino-2,3-dideoxy-alpha-D-glucuronate + 2-Oxoglutarate (R10141, EC 2.6.1.98). Catalysed by UDP-2-acetamido-2-deoxy-ribo-hexuluronate aminotransferase: VY86_07530.
Step 4: UDP-2-acetamido-3-amino-2,3-dideoxy-alpha-D-glucuronate => UDP-2,3-diacetamido-2,3-dideoxy-alpha-D-glucuronate. Acetyl-CoA + UDP-2-acetamido-3-amino-2,3-dideoxy-alpha-D-glucuronate <=> CoA + UDP-2,3-diacetamido-2,3-dideoxy-alpha-D-glucuronate (R10100, EC 2.3.1.201). Catalysed by UDP-2-acetamido-3-amino-2,3-dideoxy-glucuronate N-acetyltransferase: VY86_07525.
Step 5: UDP-2,3-diacetamido-2,3-dideoxy-alpha-D-glucuronate <=> UDP-2,3-diacetamido-2,3-dideoxy-alpha-D-mannuronate (R09600, EC 5.1.3.23). Catalysed by UDP-GlcNAc3NAcA epimerase: VY86_07555.

## Reaction sequence 4
Step 1: D-Ribulose 5-phosphate => D-Arabinose 5-phosphate. D-Arabinose 5-phosphate <=> D-Ribulose 5-phosphate (R01530, EC 5.3.1.13). Catalysed by arabinose-5-phosphate isomerase: VY86_13265.
Step 2: D-Arabinose 5-phosphate => 3-Deoxy-D-manno-octulosonate 8-phosphate. 3-Deoxy-D-manno-octulosonate 8-phosphate + Orthophosphate <=> Phosphoenolpyruvate + D-Arabinose 5-phosphate + H2O (R03254, EC 2.5.1.55). Catalysed by 2-dehydro-3-deoxyphosphooctonate aldolase (KDO 8-P synthase): VY86_20620.
Step 3: 3-Deoxy-D-manno-octulosonate 8-phosphate => 3-Deoxy-D-manno-octulosonate. 3-Deoxy-D-manno-octulosonate 8-phosphate + H2O <=> 3-Deoxy-D-manno-octulosonate + Orthophosphate (R03350, EC 3.1.3.45). Catalysed by 3-deoxy-D-manno-octulosonate 8-phosphate phosphatase (KDO 8-P phosphatase): VY86_13260.
Step 4: 3-Deoxy-D-manno-octulosonate => CMP-3-deoxy-D-manno-octulosonate. CTP + 3-Deoxy-D-manno-octulosonate <=> Diphosphate + CMP-3-deoxy-D-manno-octulosonate (R03351, EC 2.7.7.38). Catalysed by 3-deoxy-manno-octulosonate cytidylyltransferase (CMP-KDO synthetase): VY86_15845.

## Reaction sequence 5
Step 1: UDP-glucose => UDP-glucuronate. UDP-glucose + H2O + 2 NAD+ <=> UDP-glucuronate + 2 NADH + 2 H+ (R00286, EC 1.1.1.22). Catalysed by UDPglucose 6-dehydrogenase: VY86_18935.
Step 2: UDP-glucuronate => UDP-L-Ara4O. UDP-glucuronate + NAD+ <=> UDP-L-Ara4O + CO2 + NADH + H+ (R07658, EC 1.1.1.305). Catalysed by UDP-4-amino-4-deoxy-L-arabinose formyltransferase / UDP-glucuronic acid dehydrogenase (UDP-4-keto-hexauronic acid decarboxylating): VY86_18210.
Step 3: UDP-L-Ara4O => UDP-L-Ara4N. UDP-L-Ara4O + L-Glutamate <=> UDP-L-Ara4N + 2-Oxoglutarate (R07659, EC 2.6.1.87). Catalysed by UDP-4-amino-4-deoxy-L-arabinose-oxoglutarate aminotransferase: VY86_18200.
Step 4: UDP-L-Ara4N => UDP-L-Ara4FN. 10-Formyltetrahydrofolate + UDP-L-Ara4N <=> Tetrahydrofolate + UDP-L-Ara4FN (R07660, EC 2.1.2.13). Catalysed by UDP-4-amino-4-deoxy-L-arabinose formyltransferase / UDP-glucuronic acid dehydrogenase (UDP-4-keto-hexauronic acid decarboxylating): VY86_18210.
Step 5: UDP-L-Ara4FN => Undecaprenyl phosphate alpha-L-Ara4FN. UDP-L-Ara4FN + di-trans,poly-cis-Undecaprenyl phosphate <=> Undecaprenyl phosphate alpha-L-Ara4FN + UDP (R07661, EC 2.4.2.53). Catalysed by undecaprenyl-phosphate 4-deoxy-4-formamido-L-arabinose transferase: VY86_18205.
Step 6: Undecaprenyl phosphate alpha-L-Ara4FN => Undecaprenyl phosphate alpha-L-Ara4N. Undecaprenyl phosphate alpha-L-Ara4FN + H2O <=> Undecaprenyl phosphate alpha-L-Ara4N + Formate (R07662, EC 3.5.1.-). Catalysed by undecaprenyl phosphate-alpha-L-ara4FN deformylase: VY86_18215.

## Reaction sequence 6
Step 1: UDP-N-acetyl-alpha-D-glucosamine => UDP-2-acetamido-2,6-dideoxy-beta-L-arabino-hexos-4-ulose. UDP-N-acetyl-alpha-D-glucosamine <=> UDP-2-acetamido-2,6-dideoxy-beta-L-arabino-hexos-4-ulose + H2O (R09697, EC 4.2.1.115). Catalysed by UDP-N-acetylglucosamine 4,6-dehydratase: VY86_07660.
Step 2: UDP-2-acetamido-2,6-dideoxy-beta-L-arabino-hexos-4-ulose <=> UDP-2-acetamido-2,6-dideoxy-beta-L-lyxo-4-hexulose (R12553, EC 1.1.1.367). Catalysed by UDP-2-acetamido-2,6-beta-L-arabino-hexul-4-ose reductase: VY86_07665.
Step 3: UDP-2-acetamido-2,6-dideoxy-beta-L-lyxo-4-hexulose => UDP-2-acetamido-2,6-dideoxy-beta-L-talose. UDP-2-acetamido-2,6-dideoxy-beta-L-lyxo-4-hexulose + NADPH + H+ <=> UDP-2-acetamido-2,6-dideoxy-beta-L-talose + NADP+ (R12552, EC 1.1.1.367). Catalysed by UDP-2-acetamido-2,6-beta-L-arabino-hexul-4-ose reductase: VY86_07665.
Step 4: UDP-2-acetamido-2,6-dideoxy-beta-L-talose <=> UDP-N-acetyl-beta-L-fucosamine (R10676, EC 5.1.3.28). Catalysed by UDP-N-acetyl-L-fucosamine synthase: VY86_07670.

## Reaction sequence 7
Step 1: D-Glucose 1-phosphate => dTDP-glucose. dTTP + D-Glucose 1-phosphate <=> Diphosphate + dTDP-glucose (R02328, EC 2.7.7.24). Catalysed by glucose-1-phosphate thymidylyltransferase: VY86_06575.
Step 2: dTDP-glucose => dTDP-4-oxo-6-deoxy-D-glucose. dTDP-glucose <=> dTDP-4-oxo-6-deoxy-D-glucose + H2O (R06513, EC 4.2.1.46). Catalysed by dTDP-glucose 4,6-dehydratase: VY86_06580.
Step 3: dTDP-4-oxo-6-deoxy-D-glucose => dTDP-4-amino-4,6-dideoxy-D-galactose. dTDP-4-amino-4,6-dideoxy-D-galactose + 2-Oxoglutarate <=> dTDP-4-oxo-6-deoxy-D-glucose + L-Glutamate (R04438, EC 2.6.1.59). Catalysed by dTDP-4-amino-4,6-dideoxygalactose transaminase: VY86_06565.
Step 4: dTDP-4-amino-4,6-dideoxy-D-galactose => dTDP-4-acetamido-4,6-dideoxy-alpha-D-galactose. Acetyl-CoA + dTDP-4-amino-4,6-dideoxy-D-galactose <=> CoA + dTDP-4-acetamido-4,6-dideoxy-alpha-D-galactose (R10142, EC 2.3.1.210). Catalysed by dTDP-4-amino-4,6-dideoxy-D-galactose acyltransferase: VY86_06570.

## Reaction sequence 8
Step 1: alpha-D-Glucose => alpha-D-Glucose 6-phosphate. ATP + alpha-D-Glucose <=> ADP + alpha-D-Glucose 6-phosphate (R01786, EC 2.7.1.2). Catalysed by glucokinase: glk (VY86_00570).
Step 2: alpha-D-Glucose 6-phosphate => D-Glucose 1-phosphate. D-Glucose 1-phosphate <=> alpha-D-Glucose 6-phosphate (R00959, EC 5.4.2.2). Catalysed by phosphoglucomutase: VY86_11415.
Step 3: D-Glucose 1-phosphate => UDP-glucose. UTP + D-Glucose 1-phosphate <=> Diphosphate + UDP-glucose (R00289, EC 2.7.7.9). Catalysed by UTP--glucose-1-phosphate uridylyltransferase: VY86_18930.

## Reaction sequence 9
Step 1: UDP-N-acetyl-alpha-D-glucosamine => N-Acetyl-D-mannosamine. UDP-N-acetyl-alpha-D-glucosamine + H2O <=> N-Acetyl-D-mannosamine + UDP (R00414, EC 3.2.1.183). Catalysed by UDP-N-acetylglucosamine 2-epimerase (hydrolysing): VY86_07620.
Step 2: N-Acetyl-D-mannosamine => N-Acetylneuraminate. N-Acetylneuraminate + Orthophosphate <=> N-Acetyl-D-mannosamine + Phosphoenolpyruvate + H2O (R01804, EC 2.5.1.56). Catalysed by N-acetylneuraminate synthase: VY86_07610.
Step 3: N-Acetylneuraminate <=> CMP-N-acetylneuraminate. CTP + N-Acetylneuraminate <=> Diphosphate + CMP-N-acetylneuraminate (R01117, EC 2.7.7.43). Catalysed by N-acylneuraminate cytidylyltransferase: VY86_07615.

## Reaction sequence 10
Step 1: alpha-D-Galactose => alpha-D-Galactose 1-phosphate. ATP + alpha-D-Galactose <=> ADP + alpha-D-Galactose 1-phosphate (R01092, EC 2.7.1.6). Catalysed by galactokinase: VY86_05005.
Step 2: alpha-D-Galactose 1-phosphate => UDP-alpha-D-galactose. UDP-glucose + alpha-D-Galactose 1-phosphate <=> D-Glucose 1-phosphate + UDP-alpha-D-galactose (R00955, EC 2.7.7.12). Catalysed by UDPglucose--hexose-1-phosphate uridylyltransferase: VY86_05010.

## Reaction sequence 11
Step 1: UDP-N-acetyl-alpha-D-glucosamine <=> UDP-N-acetyl-D-mannosamine (R00420, EC 5.1.3.14). Catalysed by UDP-N-acetylglucosamine 2-epimerase (non-hydrolysing): VY86_06590.
Step 2: UDP-N-acetyl-D-mannosamine => UDP-N-acetyl-D-mannosaminouronate. UDP-N-acetyl-D-mannosamine + 2 NAD+ + H2O <=> UDP-N-acetyl-D-mannosaminouronate + 2 NADH + 2 H+ (R03317, EC 1.1.1.336). Catalysed by UDP-N-acetyl-D-mannosaminuronic acid dehydrogenase: wecC (VY86_06585).

## Reaction sequence 12 (genes listed for only part of it)
Step 1: Sedoheptulose 7-phosphate <=> D-glycero-alpha-D-manno-Heptose 7-phosphate (R09769, EC 5.3.1.28). Catalysed by D-sedoheptulose 7-phosphate isomerase: gmhA.
Step 2: D-glycero-alpha-D-manno-Heptose 7-phosphate => D-glycero-alpha-D-manno-Heptose 1,7-bisphosphate. Reaction R09770. No gene is listed for this step.
Step 3: D-glycero-alpha-D-manno-Heptose 1,7-bisphosphate => D-glycero-alpha-D-manno-Heptose 1-phosphate. D-glycero-alpha-D-manno-Heptose 1,7-bisphosphate + H2O <=> D-glycero-alpha-D-manno-Heptose 1-phosphate + Orthophosphate (R09771, EC 3.1.3.83). Catalysed by D-glycero-D-manno-heptose 1,7-bisphosphate phosphatase: VY86_04235.
Step 4: D-glycero-alpha-D-manno-Heptose 1-phosphate => GDP-D-glycero-alpha-D-manno-heptose. Reaction R09772. No gene is listed for this step.

## Further reactions
UDP-N-acetyl-alpha-D-glucosamine => UDP-2-acetamido-4-dehydro-2,6-dideoxyglucose. UDP-N-acetyl-alpha-D-glucosamine <=> UDP-2-acetamido-4-dehydro-2,6-dideoxyglucose + H2O (R10266, EC 4.2.1.135). Catalysed by UDP-N-acetylglucosamine 4,6-dehydratase: VY86_07580.
N-Acetyl-D-mannosamine 6-phosphate => N-Acetylneuraminate 9-phosphate. N-Acetylneuraminate 9-phosphate + Orthophosphate <=> N-Acetyl-D-mannosamine 6-phosphate + Phosphoenolpyruvate + H2O (R04435, EC 2.5.1.56). Catalysed by N-acetylneuraminate synthase: VY86_07610.
D-Fructose 6-phosphate <=> D-Mannose 6-phosphate. D-Mannose 6-phosphate <=> D-Fructose 6-phosphate (R00772, EC 5.3.1.8). Catalysed by mannose-6-phosphate isomerase: VY86_19440.
1,6-Anhydro-N-acetyl-beta-muramate => N-Acetylmuramic acid 6-phosphate. ATP + 1,6-Anhydro-N-acetyl-beta-muramate + H2O <=> ADP + N-Acetylmuramic acid 6-phosphate (R12755, EC 2.7.1.170). Catalysed by anhydro-N-acetylmuramic acid kinase: anmK (VY86_18560).
UDP-glucuronate <=> UDP-D-galacturonate (R01385, EC 5.1.3.6). Catalysed by UDP-glucuronate 4-epimerase: VY86_18940.
UDP-glucose <=> UDP-alpha-D-galactose (R00291, EC 5.1.3.2). Catalysed by UDP-glucose 4-epimerase: VY86_07690.
alpha-D-Glucose 6-phosphate <=> D-Fructose 6-phosphate (R13199, EC 5.3.1.9). Catalysed by glucose-6-phosphate isomerase: pgi (VY86_05565).

This pathway is Biosynthesis of nucleotide sugars - Photorhabdus thracensis.
KEGG pathway ptt01250
Class: Pathway map

## Modules complete in this genome
CMP-KDO biosynthesis, ribulose-5P => CMP-KDO (M00063)
ADP-LDmanHep biosynthesis, sedoheptulose-7P => ADP-LDmanHep (M00064)
UDP-Glc biosynthesis, Glc => UDP-Glc (M00549)
Und-P-alpha-L-Ara4N biosynthesis, UDP-Glc => UDP-L-Ara4FN => Und-P-alpha-L-Ara4N (M00761)
UDP-Gal biosynthesis, Gal => UDP-Gal (M00554)
CMP-Neu5Ac biosynthesis, bacteria, UDP-GlcNAc => CMP-Neu5Ac (M00922)
UDP-L-FucNAc biosynthesis, UDP-GlcNAc => UDP-L-FucNAc (M00923)
UDP-GlcNAc biosynthesis, prokaryotes, Fru-6P => UDP-GlcNAc (M00909)
UDP-MurNAc biosynthesis, Fru-6P => UDP-MurNAc (M00995)
UDP-GlcA/GalA biosynthesis, UDP-Glc => UDP-GlcA => UDP-GalA (M00999)
UDP-ManNAc3NAcA biosynthesis, UDP-GlcNAc => UDP-ManNAc3NAcA (M01035)
UDP-ManNAcA biosynthesis, UDP-GlcNAc => UDP-ManNAcA (M01014)
dTDP-D-Fuc4NAc biosynthesis, Glc-1P => dTDP-D-Fuc4NAc (M01025)
